Arginine and proline metabolism in Isoptericola variabilis (strain 225)
Subsystem of Path2Models BMID000000141307, a genome-scale metabolic model of Isoptericola variabilis (strain 225). It holds 47 reactions and 64 genes.
The model assigns no subsystems; reactions are grouped by the KEGG pathway of their KEGG reaction, so a group may be only a fragment of its pathway. Arrows are two-way because the pipeline did not curate directions.

1. L-Glutamate:ammonia ligase (ADP-forming) (MNXR32767_i), EC 6.3.1.2
   H(+) + L-glutamine zwitterion + ADP + phosphate <=> NH4(+) + ATP + L-glutamate  (intracellular)
   Genes: Isova_1863 or Isova_1867 or MetaCyc_GI39_1896_MONOMER or MetaCyc_GI39_1900_MONOMER

2. L-glutamate:NAD+ oxidoreductase (deaminating) (MNXR32818_i), EC 1.4.1.2, 1.4.1.3, 1.4.1.4
   H2O + NAD(+) + L-glutamate <=> H(+) + NADH(2-) + NH4(+) + 2-oxoglutarate  (intracellular)
   Genes: Isova_2449 or Isova_1464 or Isova_1465

3. L-Glutamate:NADP+ oxidoreductase (deaminating) (MNXR33333_i), EC 1.4.1.13, 1.4.1.2, 1.4.1.3, 1.4.1.4
   H2O + NADP(+) + L-glutamate <=> H(+) + NH4(+) + 2-oxoglutarate + NADPH  (intracellular)
   Genes: Isova_2449 or Isova_1464 or Isova_1465 or MetaCyc_GI39_1490_MONOMER or MetaCyc_GI39_2494_MONOMER

4. N2-Acetyl-L-ornithine:2-oxoglutarate aminotransferase (MNXR30610_i), EC 2.6.1.11
   2-oxoglutarate + N(2)-acetyl-L-ornithine zwitterion <=> 2-acetamido-5-oxopentanoate + L-glutamate  (intracellular)
   Genes: Isova_1342 or MetaCyc_GI39_1363_MONOMER

5. N-acetyl-L-glutamate-5-semialdehyde:NADP+ 5-oxidoreductase (phosphrylating) (MNXR571_i), EC 1.2.1.38
   H(+) + N-acetyl-L-gamma-glutamyl phosphate(3-) + NADPH <=> 2-acetamido-5-oxopentanoate + NADP(+) + phosphate  (intracellular)
   Genes: Isova_1339 or MetaCyc_GI39_1360_MONOMER

6. (S)-1-pyrroline-5-carboxylate:NADP+ oxidoreductase (MNXR32829_i), EC 1.5.1.12
   2 H2O + (S)-1-pyrroline-5-carboxylate + NADP(+) <=> H(+) + NADPH + L-glutamate  (intracellular)
   Genes: Isova_2445

7. (S)-1-pyrroline-5-carboxylate:NAD+ oxidoreductase (MNXR32068_i), EC 1.5.1.-, 1.5.1.12
   2 H2O + (S)-1-pyrroline-5-carboxylate + NAD(+) <=> H(+) + NADH(2-) + L-glutamate  (intracellular)
   Genes: Isova_2445

8. acetyl-CoA:L-glutamate N-acetyltransferase (MNXR30582_i), EC 2.1.4.1, 2.3.1.1
   H(+) + CoA + N-acetyl-L-glutamate(2-) <=> acetyl-CoA(4-) + L-glutamate  (intracellular)
   Genes: Isova_0537 or Isova_1340 or Isova_2261 or MetaCyc_GI39_2305_MONOMER or MetaCyc_GI39_1361_MONOMER

9. N2-Acetyl-L-ornithine:L-glutamate N-acetyltransferase (MNXR33559_i), EC 2.3.1.35
   L-ornithinium(1+) + N-acetyl-L-glutamate(2-) <=> N(2)-acetyl-L-ornithine zwitterion + L-glutamate  (intracellular)
   Genes: Isova_1340 or Isova_2261 or MetaCyc_GI39_1361_MONOMER or MetaCyc_GI39_2305_MONOMER

10. N2-Acetyl-L-ornithine amidohydrolase (MNXR437_i), EC 3.5.1.14, 3.5.1.16
   H2O + N(2)-acetyl-L-ornithine zwitterion <=> L-ornithinium(1+) + acetate  (intracellular)
   Genes: Isova_1340 or Isova_2261 or MetaCyc_GI39_663_MONOMER

11. Carbamoyl-phosphate:L-ornithine carbamoyltransferase (MNXR3940_i), EC 2.1.3.3
   H(+) + L-citrulline zwitterion + phosphate <=> L-ornithinium(1+) + carbamoyl phosphate(2-)  (intracellular)
   Genes: Isova_1343 or MetaCyc_GI39_1364_MONOMER

12. L-ornithine ammonia-lyase (cyclizing; L-proline-forming) (MNXR3985_i), EC 4.3.1.12
   L-ornithinium(1+) <=> L-proline + NH4(+)  (intracellular)
   Genes: Isova_2937 or MetaCyc_GI39_2995_MONOMER

13. Urea amidohydrolase (MNXR5297_i), EC 3.5.1.5
   2 H(+) + urea + H2O <=> CO(2) + 2 NH4(+)  (intracellular)
   Genes: Isova_2265 or Isova_2266 or MetaCyc_GI39_2309_MONOMER or MetaCyc_GI39_2310_MONOMER

14. L-arginine carboxy-lyase (agmatine-forming) (MNXR778_i), EC 4.1.1.19
   H(+) + L-argininium(1+) <=> CO(2) + agmatinium(2+)  (intracellular)

15. Agmatine amidinohydrolase (MNXR558_i), EC 3.5.3.11
   H2O + agmatinium(2+) <=> urea + putrescine  (intracellular)
   Genes: Isova_2276 or Isova_2277 or MetaCyc_GI39_2320_MONOMER or MetaCyc_GI39_2321_MONOMER

16. 4-Guanidinobutanoate amidinohydrolase (MNXR2848_i), EC 3.5.3.7
   urea + 4-aminobutanoate <=> 4-guanidinobutanoic acid zwitterion + H2O  (intracellular)
   Genes: MetaCyc_GI39_2321_MONOMER

17. 4-Guanidinobutanamide amidohydrolase (MNXR55041_i), EC 3.5.1.4
   H2O + 4-guanidiniumylbutanamide(1+) <=> 4-guanidinobutanoic acid zwitterion + NH4(+)  (intracellular)
   Genes: Isova_0329 or Isova_2706 or MetaCyc_GI39_332_MONOMER or MetaCyc_GI39_2232_MONOMER or MetaCyc_GI39_2755_MONOMER or MetaCyc_GI39_2756_MONOMER

18. N-Acetylputrescine:oxygen oxidoreductase(deaminating)(flavin-containing) (MNXR55048_i), EC 1.4.3.4
   H(+) + NH4(+) + 4-acetamidobutanal + hydrogen peroxide <=> H(+) + N-acetylputrescinium + H2O + dioxygen  (intracellular)
   Genes: Isova_0719

19. D-Proline:oxygen oxidoreductase (MNXR1789_i), EC 1.4.3.3
   H(+) + hydrogen peroxide + 1-pyrroline-2-carboxylate <=> dioxygen + D-proline zwitterion  (intracellular)
   Genes: Isova_0185

20. cis-4-Hydroxy-D-proline:oxygen oxidoreductase (deaminating) (MNXR5468_i), EC 1.4.3.3
   H(+) + 4-hydroxy-1-pyrroline-2-carboxylate + hydrogen peroxide <=> cis-4-hydroxy-D-proline zwitterion + dioxygen  (intracellular)
   Genes: Isova_0185

21. L-Arginine,NADPH:oxygen oxidoreductase (nitric-oxide-forming) (MNXR7577_i), EC 1.14.13.165, 1.14.13.39
   4 H2O + 2 L-citrulline zwitterion + 2 nitric oxide + 3 NADP(+) <=> H(+) + 4 dioxygen + 3 NADPH + 2 L-argininium(1+)  (intracellular)
   Genes: Isova_1842

22. 2-(Nomega-L-arginino)succinate arginine-lyase (fumarate-forming) (MNXR782_i), EC 4.3.2.1
   L-argininium(1+) + fumarate(2-) <=> (N(omega)-L-arginino)succinate(1-)  (intracellular)
   Genes: Isova_1346 or MetaCyc_GI39_1367_MONOMER

23. L-Citrulline:L-aspartate ligase (AMP-forming) (MNXR783_i), EC 6.3.4.5
   H(+) + diphosphate(3-) + AMP + (N(omega)-L-arginino)succinate(1-) <=> L-citrulline zwitterion + ATP + L-aspartate(1-)  (intracellular)
   Genes: Isova_1345 or MetaCyc_GI39_1366_MONOMER

24. L-Arginine iminohydrolase (MNXR777_i), EC 3.5.3.15, 3.5.3.6
   H2O + L-argininium(1+) <=> NH4(+) + L-citrulline zwitterion  (intracellular)
   Genes: Isova_1842 or MetaCyc_GI39_1875_MONOMER

25. L-Glutamine amidohydrolase (MNXR32746_i), EC 1.4.1.13, 1.4.7.1, 3.5.1.2, 3.5.1.38, 4.3.3.6, 6.3.5.4, 6.3.5.5
   H2O + L-glutamine zwitterion <=> NH4(+) + L-glutamate  (intracellular)
   Genes: Isova_1863 or Isova_1867 or MetaCyc_GI39_995_MONOMER or MetaCyc_GI39_1686_MONOMER or MetaCyc_GI39_1489_MONOMER or MetaCyc_GI39_1490_MONOMER or MetaCyc_GI39_1633_MONOMER

26. L-Glutamate 5-semialdehyde:NAD+ oxidoreductase (MNXR32297_i), EC 1.5.1.12
   H2O + L-glutamic 5-semialdehyde zwitterion + NAD(+) <=> 2 H(+) + NADH(2-) + L-glutamate  (intracellular)
   Genes: Isova_2445

27. ATP:L-glutamate 5-phosphotransferase (MNXR32778_i), EC 2.7.2.11
   ATP + L-glutamate <=> L-gamma-glutamyl phosphate(2-) + ADP  (intracellular)
   Genes: Isova_2064 or MetaCyc_GI39_2102_MONOMER

28. L-glutamate-5-semialdehyde:NADP+ 5-oxidoreductase (phosphorylating) (MNXR2454_i), EC 1.2.1.41
   H(+) + L-gamma-glutamyl phosphate(2-) + NADPH <=> L-glutamic 5-semialdehyde zwitterion + NADP(+) + phosphate  (intracellular)
   Genes: Isova_2062 or MetaCyc_GI39_2100_MONOMER

29. R03314 (MNXR2453_i)
   H(+) + H2O + (S)-1-pyrroline-5-carboxylate <=> L-glutamic 5-semialdehyde zwitterion  (intracellular)

30. L-Proline:NADP+ 5-oxidoreductase (MNXR55820_i), EC 1.5.1.2
   2 H(+) + (S)-1-pyrroline-5-carboxylate + NADPH <=> L-proline + NADP(+)  (intracellular)
   Genes: Isova_0544 or Isova_2445 or MetaCyc_GI39_552_MONOMER

31. trans-4-Hydroxy-L-proline:NADP+ 5-oxidoreductase (MNXR3012_i), EC 1.5.1.12, 1.5.1.2
   H(+) + H(+) + NADPH + 1-pyrroline-3-hydroxy-5-carboxylate <=> NADP(+) + trans-4-hydroxy-L-proline zwitterion  (intracellular)
   Genes: Isova_0544

32. trans-4-Hydroxy-L-proline:NAD+ 5-oxidoreductase (MNXR3011_i), EC 1.5.1.12, 1.5.1.2
   H(+) + H(+) + NADH(2-) + 1-pyrroline-3-hydroxy-5-carboxylate <=> NAD(+) + trans-4-hydroxy-L-proline zwitterion  (intracellular)
   Genes: Isova_0544

33. trans-4-Hydroxy-L-proline:(acceptor) oxidoreductase (MNXR59472_i), EC 1.5.-.-, 1.5.1.12, 1.5.99.8
   H(+) + FADH2 + 1-pyrroline-3-hydroxy-5-carboxylate <=> trans-4-hydroxy-L-proline zwitterion + FAD  (intracellular)
   Genes: Isova_0544

34. L-Proline:NAD+ 5-oxidoreductase (MNXR4062_i), EC 1.5.1.2, 1.5.99.8
   H(+) + H(+) + NADH(2-) + (S)-1-pyrroline-5-carboxylate <=> L-proline + NAD(+)  (intracellular)
   Genes: Isova_0544 or Isova_2445

35. L-1-Pyrroline-3-hydroxy-5-carboxylate:NAD+ oxidoreductase (MNXR26532_i), EC 1.5.1.-, 1.5.1.12
   2 H2O + NAD(+) + 1-pyrroline-3-hydroxy-5-carboxylate <=> H(+) + NADH(2-) + 4-hydroxy-L-glutamate(1-)  (intracellular)
   Genes: Isova_2445

36. L-1-Pyrroline-3-hydroxy-5-carboxylate:NADP+ oxidoreductase (MNXR26535_i), EC 1.5.1.12
   2 H2O + NADP(+) + 1-pyrroline-3-hydroxy-5-carboxylate <=> H(+) + 4-hydroxy-L-glutamate(1-) + NADPH  (intracellular)
   Genes: Isova_2445

37. L-erythro-4-Hydroxyglutamate:NAD+ oxidoreductase (MNXR54919_i), EC 1.5.1.12, 1.5.99.8
   H2O + L-4-hydroxyglutamate semialdehyde + NAD(+) <=> 2 H(+) + NADH(2-) + 4-hydroxy-L-glutamate(1-)  (intracellular)
   Genes: Isova_2445

38. 4-aminobutanal:NAD+ 1-oxidoreductase (MNXR337_i), EC 1.2.1.-, 1.2.1.19, 1.2.1.3
   H2O + 4-ammoniobutanal + NAD(+) <=> 2 H(+) + NADH(2-) + 4-aminobutanoate  (intracellular)
   Genes: Isova_0858 or Isova_1953

39. 4-Aminobutyraldehyde:NAD+ oxidoreductase (MNXR14923_i), EC 1.2.1.3
   H2O + 4-ammoniobutanal + NADP(+) <=> 2 H(+) + 4-aminobutanoate + NADPH  (intracellular)
   Genes: Isova_0858 or Isova_1953

40. N4-Acetylaminobutanal:NAD+ oxidoreductase (MNXR3689_i), EC 1.2.1.3
   2 H(+) + NADH(2-) + 4-acetamidobutanoate <=> 4-acetamidobutanal + H2O + NAD(+)  (intracellular)
   Genes: Isova_0858 or Isova_1953 or MetaCyc_GI39_871_MONOMER or MetaCyc_GI39_2490_MONOMER

41. N-succinyl-L-glutamate 5-semialdehyde:NAD+ oxidoreductase (MNXR4831_i), EC 1.2.1.71
   2 H(+) + NADH(2-) + N-(3-carboxylatopropanoyl)-L-glutamate(3-) <=> N-succinyl-L-glutamic 5-semialdehyde(2-) + H2O + NAD(+)  (intracellular)
   Genes: MetaCyc_GI39_871_MONOMER or MetaCyc_GI39_2490_MONOMER

42. L-proline:(acceptor) oxidoreductase (MNXR56693_i), EC 1.5.99.8
   H(+) + AH2 + (S)-1-pyrroline-5-carboxylate <=> L-proline + an oxidized electron acceptor  (intracellular)
   Genes: Isova_2445 or Isova_0544

43. Carbon-dioxide:ammonia ligase (ADP-forming,carbamate-phosphorylating) (MNXR6370_i), EC 6.3.4.16
   3 H(+) + carbamoyl phosphate(2-) + 2 ADP + phosphate <=> CO(2) + NH4(+) + H2O + 2 ATP  (intracellular)
   Genes: MetaCyc_GI39_1632_MONOMER

44. ATP:carbamate phosphotransferase (MNXR1064_i), EC 2.7.2.2
   2 H(+) + carbamoyl phosphate(2-) + ADP <=> CO(2) + NH4(+) + ATP  (intracellular)

45. L-Arginine:oxygen 2-oxidoreductase (decarboxylating) (MNXR5599_i), EC 1.13.12.1
   dioxygen + L-argininium(1+) <=> CO(2) + H2O + 4-guanidiniumylbutanamide(1+)  (intracellular)

46. ATP:N-acetyl-L-glutamate 5-phosphotransferase (MNXR382_i), EC 2.7.2.8
   ATP + N-acetyl-L-glutamate(2-) <=> N-acetyl-L-gamma-glutamyl phosphate(3-) + ADP  (intracellular)
   Genes: Isova_1341 or MetaCyc_GI39_1362_MONOMER

47. D-4-Hydroxy-2-oxoglutarate glyoxylate-lyase (MNXR56317_i), EC 4.1.1.3, 4.1.2.14, 4.1.3.16
   pyruvate + glyoxylate <=> D-4-hydroxy-2-oxoglutarate  (intracellular)
   Genes: Isova_0454

Genes: Isova_2265, Isova_2266, MetaCyc_GI39_2309_MONOMER, MetaCyc_GI39_2310_MONOMER, Isova_1345, MetaCyc_GI39_1366_MONOMER, Isova_1346, MetaCyc_GI39_1367_MONOMER, Isova_2449, Isova_1464, Isova_1465, MetaCyc_GI39_1490_MONOMER, MetaCyc_GI39_2494_MONOMER, Isova_1863, Isova_1867, MetaCyc_GI39_1896_MONOMER, MetaCyc_GI39_1900_MONOMER, Isova_2445, Isova_1343, MetaCyc_GI39_1364_MONOMER, Isova_0537, Isova_1340, Isova_2261, MetaCyc_GI39_2305_MONOMER, MetaCyc_GI39_1361_MONOMER, Isova_1341, MetaCyc_GI39_1362_MONOMER, Isova_1339, MetaCyc_GI39_1360_MONOMER, Isova_1342, MetaCyc_GI39_1363_MONOMER, Isova_0544, MetaCyc_GI39_552_MONOMER, Isova_0185, Isova_0454, Isova_0329, Isova_2706, MetaCyc_GI39_332_MONOMER, MetaCyc_GI39_2232_MONOMER, MetaCyc_GI39_2755_MONOMER, MetaCyc_GI39_2756_MONOMER, Isova_2276, Isova_2277, MetaCyc_GI39_2320_MONOMER, MetaCyc_GI39_2321_MONOMER, Isova_2064, MetaCyc_GI39_2102_MONOMER, Isova_2062, MetaCyc_GI39_2100_MONOMER, Isova_0858, Isova_1953, Isova_0719, MetaCyc_GI39_871_MONOMER, MetaCyc_GI39_2490_MONOMER, Isova_1842, MetaCyc_GI39_1875_MONOMER, Isova_2937, MetaCyc_GI39_2995_MONOMER, MetaCyc_GI39_995_MONOMER, MetaCyc_GI39_1686_MONOMER, MetaCyc_GI39_1489_MONOMER, MetaCyc_GI39_1633_MONOMER, MetaCyc_GI39_663_MONOMER, MetaCyc_GI39_1632_MONOMER